1496.32583.PATRIC.KEGGprot.bhi (csbl/cdifficile_diet_interactions): Toluene degradation
Organism: an organism or community that the file does not name
5 reactions and 2 genes.
The model file names no subsystems; reactions are grouped by the subsystem or pathway that their identifiers have in BiGG, VMH, KEGG or MetaCyc, so a group may be only a fragment of its pathway.
Identifiers like far:ABE41_002780 are KEGG genes, often of other species, which seem to stand in for this genome's matching genes.

reaction | equation | compartment | EC | gene rule | PMID
rxn03612_c: 4-Methylmuconolactone lyase (decyclizing) | 4-Methylmuconolactone => H+ + 3-Methyl-cis,cis-muconate | cytosol | 5.5.1.1, 5.5.1.7 | far:ABE41_002780 | -
rxn16091_c: muconate cycloisomerase | 3-Methyl-cis,cis-muconate + H+ <=> 3-Methylmuconolactone | cytosol | 5.5.1.1 | far:ABE41_002780 | -
rxn16084_c: Dienelactone Hydrolase | 2-Chloro-5-methyl-cis-dienelactone + H2O <=> 2-Chloro-5-methylmaleylacetate + H+ | cytosol | 3.1.1.45 | pla:Plav_2252 | -
rxn16082_c: Dienelactone Hydrolase | 3-Chloro-2-methylmaleylacetate + H+ => 3-Chloro-2-methyldienelactone + H2O | cytosol | 3.1.1.45 | pla:Plav_2252 | -
rxn00958_c: 4-Hydroxybenzaldehyde:NADP+ oxidoreductase | p-Hydroxybenzaldehyde + H2O + NADP <=> NADPH + 2 H+ + 4-Hydroxybenzoate | cytosol | 1.2.1.7 | - | -